Pathway: Cysteine and methionine metabolism - Flavobacterium sp. WV_118_3
KEGG pathway flr00270
Organism: Flavobacterium sp. WV_118_3 (Prokaryotes > Bacteria > Bacteroidota > Flavobacterium)
Projected from a reference pathway through KEGG orthologs, so not all of it need apply to this organism.
Only part of this genome's gene assignments is listed here.
Class: Metabolism > Amino acid metabolism

Cysteine biosynthesis, serine => cysteine (module M00021, complete in this genome)
(1) L-Serine <=> O-Acetyl-L-serine. L-Serine + Acetyl-CoA <=> O-Acetyl-L-serine + CoA (R00586, EC 2.3.1.30). Catalysed by serine O-acetyltransferase: epsC (ABFU83_04695).
(2) O-Acetyl-L-serine + Hydrogen sulfide => L-Cysteine. O-Acetyl-L-serine + Hydrogen sulfide <=> L-Cysteine + Acetate (R00897, EC 2.5.1.47). Catalysed by cysteine synthase: cysK (ABFU83_04700).

Methionine degradation (module M00035, partly present)
(1) L-Methionine => S-Adenosyl-L-methionine. Orthophosphate + Diphosphate + S-Adenosyl-L-methionine <=> ATP + L-Methionine + H2O (R00177, EC 2.5.1.6). Catalysed by S-adenosylmethionine synthetase: metK (ABFU83_00175).
(2) S-Adenosyl-L-methionine => S-Adenosyl-L-homocysteine. Reaction R04858.
(3) S-Adenosyl-L-homocysteine => L-Homocysteine. S-Adenosyl-L-homocysteine + H2O <=> Adenosine + L-Homocysteine (R00192, EC 3.13.2.1). Catalysed by adenosylhomocysteinase: ahcY (ABFU83_16665).
(4) L-Serine + L-Homocysteine => L-Cystathionine. Reaction R01290.

Further reactions
L-Aspartate => 4-Phospho-L-aspartate. ATP + L-Aspartate <=> ADP + 4-Phospho-L-aspartate (R00480, EC 2.7.2.4). Catalysed by bifunctional aspartokinase / homoserine dehydrogenase 1: thrA (ABFU83_00205), thrA (ABFU83_05430).
L-Aspartate 4-semialdehyde <=> L-Homoserine. L-Homoserine + NAD+ <=> L-Aspartate 4-semialdehyde + NADH + H+ (R01773, EC 1.1.1.3). Catalysed by bifunctional aspartokinase / homoserine dehydrogenase 1: thrA.
L-Aspartate 4-semialdehyde <=> L-Homoserine. L-Homoserine + NADP+ <=> L-Aspartate 4-semialdehyde + NADPH + H+ (R01775, EC 1.1.1.3). Catalysed by bifunctional aspartokinase / homoserine dehydrogenase 1: thrA.
L-Homocysteine => L-Methionine. 5-Methyltetrahydrofolate + L-Homocysteine <=> Tetrahydrofolate + L-Methionine (R00946, EC 2.1.1.13). Catalysed by 5-methyltetrahydrofolate--homocysteine methyltransferase: metH (ABFU83_00220).
2-Oxobutanoate <=> (S)-2-Aminobutanoate. (S)-2-Aminobutanoate + 2-Oxoglutarate <=> 2-Oxobutanoate + L-Glutamate (R10991, EC 2.6.1.42). Catalysed by branched-chain amino acid aminotransferase: ABFU83_07915, ABFU83_11225.
O-Succinyl-L-homoserine => L-Homocysteine. O-Succinyl-L-homoserine + Hydrogen sulfide <=> L-Homocysteine + Succinate (R01288, EC 2.5.1.-). Catalysed by O-succinylhomoserine sulfhydrylase: ABFU83_00210.
O-Phospho-L-serine <=> 3-Phosphonooxypyruvate. O-Phospho-L-serine + 2-Oxoglutarate <=> 3-Phosphonooxypyruvate + L-Glutamate (R04173, EC 2.6.1.52). Catalysed by phosphoserine aminotransferase: serC (ABFU83_10550).
3-Phosphonooxypyruvate <=> 3-Phospho-D-glycerate. 3-Phospho-D-glycerate + NAD+ <=> 3-Phosphonooxypyruvate + NADH + H+ (R01513, EC 1.1.1.95). Catalysed by D-3-phosphoglycerate dehydrogenase / 2-oxoglutarate reductase: ABFU83_15955.
O-Phospho-L-serine => L-Cysteine. O-Phospho-L-serine + Hydrogen sulfide <=> L-Cysteine + Orthophosphate (R07274, EC 2.5.1.47). Catalysed by cysteine synthase: cysK.
(2R)-3-Sulfolactate <=> 3-Sulfopyruvate. (2R)-3-Sulfolactate + NAD+ <=> 3-Sulfopyruvate + NADH + H+ (R07136, EC 1.1.1.37). Catalysed by malate dehydrogenase: mdh (ABFU83_10715).

Modules complete in this genome
Cysteine biosynthesis, serine => cysteine (M00021)
